Gut microbiome atlas model msp_1355: Pantothenate and CoA biosynthesis
Organism: Ruminococcaceae bacterium UBA6353 (metagenomic species pangenome msp_1355)
8 reactions.
The model file names no subsystems; reactions are grouped by the subsystem or pathway that their identifiers have in BiGG, VMH, KEGG or MetaCyc, so a group may be only a fragment of its pathway.

- 2 Pyruvate + H+ => CO2 + ALCTT in the cytosol. 2-Acetolactate pyruvate-lyase (carboxylating) (EC 2.2.1.6, 4.1.3.18), no gene assigned.
- ATP + Pantetheine => ADP + Phosphopantetheine in the cytosol. ATP:pantothenate 4'-phosphotransferase (EC 2.7.1.33, 2.7.1.34), no gene assigned.
- ATP + Phosphopantetheine <=> PPi + Dephospho-CoA in the cytosol. ATP:pantetheine-4'-phosphate adenylyltransferase (EC 2.7.7.3), no gene assigned.
- ATP + Dephospho-CoA => ADP + CoA in the cytosol. ATP:dephospho-CoA 3'-phosphotransferase (EC 2.7.1.24), no gene assigned.
- ATP + N-Pantothenoylcysteine <=> ADP + (R)-4'-Phosphopantothenoyl-L-cysteine in the cytosol. ATP:pantothenate 4'-phosphotransferase (EC 2.7.1.33), no gene assigned.
- H+ + (R)-4'-Phosphopantothenoyl-L-cysteine => CO2 + Phosphopantetheine in the cytosol. N-[(R)-4'-Phosphopantothenoyl]-L-cysteine carboxy-lyase (EC 4.1.1.36), no gene assigned.
- CoA + apo-ACP => Adenosine 3-5-bisphosphate + ACP in the cytosol. CoA:apo-[acyl-carrier-protein] pantetheinephosphotransferase (EC 2.7.8.7), no gene assigned.
- ATP + PAN => ADP + 4-phosphopantothenate in the cytosol. ATP:pantothenate 4'-phosphotransferase (EC 2.7.1.33), no gene assigned.